Transport, periplasmatic in Salmonella enterica subsp enterica serovar Agona str 40 E 08 (part 1 of 2)
Subsystem of AGORA2 Salmonella enterica subsp enterica serovar Agona str 40 E 08, a genome-scale metabolic model of Salmonella enterica subsp enterica serovar Agona str 40 E 08, version 2.01. It holds 435 reactions.

reaction | equation | compartment | EC | gene rule | PMID
(S)-propane-1,2-diol diffusion extracellular to periplasm | (S)-propane-1,2-diol [extracellular space] <=> (S)-propane-1,2-diol [periplasm] | several | - | - | -
S-Propane-1,2-diol facilitated transport, periplasmatic | (S)-propane-1,2-diol [periplasm] <=> (S)-propane-1,2-diol [cytosol] | several | - | - | -
1,5-Diaminopentane diffusion extracellular to periplasm | 1,5-Diaminopentane [extracellular space] <=> 1,5-Diaminopentane [periplasm] | several | - | - | -
Lysine/Cadaverine antiporter, periplasmatic | 1,5-Diaminopentane [cytosol] + H+ [periplasm] + L-lysine [periplasm] <=> 1,5-Diaminopentane [periplasm] + H+ [cytosol] + L-lysine [cytosol] | several | - | - | -
L-lysine reversible transport via proton symport, periplasmatic | H+ [periplasm] + L-lysine [periplasm] <=> H+ [cytosol] + L-lysine [cytosol] | several | - | - | -
L-lysine transport out via proton antiport (cytoplasm to extracellular), periplasmatic | H+ [periplasm] + L-lysine [cytosol] => H+ [cytosol] + L-lysine [periplasm] | several | - | - | -
L-lysine diffusion extracellular to periplasm | L-lysine [extracellular space] <=> L-lysine [periplasm] | several | - | - | -
1,5-Diaminopentane (cadaverine) export, periplasmatic | 1,5-Diaminopentane [cytosol] => 1,5-Diaminopentane [periplasm] | several | - | - | -
2-Dehydro-3-deoxy-D-gluconate diffusion extracellular to periplasm | 2-Dehydro-3-deoxy-D-gluconate [extracellular space] <=> 2-Dehydro-3-deoxy-D-gluconate [periplasm] | several | - | - | -
2-dehydro-3-deoxy-D-gluconate transport via proton symport, reversible, periplasmatic | 2-Dehydro-3-deoxy-D-gluconate [periplasm] + H+ [periplasm] <=> 2-Dehydro-3-deoxy-D-gluconate [cytosol] + H+ [cytosol] | several | - | - | -
2-Demethylmenaquinone 8 diffusion extracellular to periplasm | 2-Demethylmenaquinone 8 [extracellular space] <=> 2-Demethylmenaquinone 8 [periplasm] | several | - | - | -
2-Demethylmenaquinone 8 uptake via ABC transporter, periplasmatic | 2-Demethylmenaquinone 8 [periplasm] + ATP [cytosol] + H2O [cytosol] => 2-Demethylmenaquinone 8 [cytosol] + ADP [cytosol] + H+ [cytosol] + phosphate [cytosol] | several | - | - | -
(3,4-dihydroxyphenyl)acetate diffusion extracellular to periplasm | (3,4-dihydroxyphenyl)acetate [extracellular space] <=> (3,4-dihydroxyphenyl)acetate [periplasm] | several | - | - | -
(3,4-dihydroxyphenyl)acetate transport in via proton symport reversible, periplasmatic | (3,4-dihydroxyphenyl)acetate [periplasm] + H+ [periplasm] <=> (3,4-dihydroxyphenyl)acetate [cytosol] + H+ [cytosol] | several | - | - | -
L-dopa diffusion extracellular to periplasm | L-dopa [extracellular space] <=> L-dopa [periplasm] | several | - | - | -
L-Dopa/Dopamine antiport, periplasmatic | L-dopa [periplasm] + Dopamine [cytosol] <=> L-dopa [cytosol] + Dopamine [periplasm] | several | - | - | -
Dopamine diffusion extracellular to periplasm | Dopamine [extracellular space] <=> Dopamine [periplasm] | several | - | - | -
3-Hydroxyphenylacetate diffusion extracellular to periplasm | 3-Hydroxyphenylacetate [extracellular space] <=> 3-Hydroxyphenylacetate [periplasm] | several | - | - | -
3-Hydroxyphenylacetate transport in via proton symport reversible, periplasmatic | 3-Hydroxyphenylacetate [periplasm] + H+ [periplasm] <=> 3-Hydroxyphenylacetate [cytosol] + H+ [cytosol] | several | - | - | -
4-Aminobutanoate diffusion extracellular to periplasm | 4-Aminobutanoate [extracellular space] <=> 4-Aminobutanoate [periplasm] | several | - | - | -
Transport of 4-Aminobutyrate  via Proton Symport, Reversible, periplasmatic | 4-Aminobutanoate [periplasm] + H+ [periplasm] <=> 4-Aminobutanoate [cytosol] + H+ [cytosol] | several | - | - | -
5-aminosalicylic acid (Mesalamine) diffusion extracellular to periplasm | 5-Aminosalicylic Acid (Mesalamine) [extracellular space] <=> 5-Aminosalicylic Acid (Mesalamine) [periplasm] | several | - | - | -
5-aminosalicylic acid permease, periplasmatic | 5-Aminosalicylic Acid (Mesalamine) [periplasm] <=> 5-Aminosalicylic Acid (Mesalamine) [cytosol] | several | - | - | -
5-Fluorouracil diffusion extracellular to periplasm | 5-Fluorouracil [extracellular space] <=> 5-Fluorouracil [periplasm] | several | - | - | -
5-Fluorouracil transport via Faciliated Diffusion, periplasmatic | 5-Fluorouracil [periplasm] <=> 5-Fluorouracil [cytosol] | several | - | - | -
7-Aminoclonazepam diffusion extracellular to periplasm | 7-Aminoclonazepam [extracellular space] <=> 7-Aminoclonazepam [periplasm] | several | - | - | -
N-Acetyl-5-Aminosalicylic Acid permease, periplasmatic | N-Acetyl-5-Aminosalicylic Acid [cytosol] <=> N-Acetyl-5-Aminosalicylic Acid [periplasm] | several | - | - | -
N-Acetyl-5-Aminosalicylic Acid diffusion extracellular to periplasm | N-Acetyl-5-Aminosalicylic Acid [extracellular space] <=> N-Acetyl-5-Aminosalicylic Acid [periplasm] | several | - | - | -
acetaldehyde diffusion extracellular to periplasm | Acetaldehyde [extracellular space] <=> Acetaldehyde [periplasm] | several | - | - | -
Acetaldehyde Reversible Transport, periplasmatic | Acetaldehyde [periplasm] <=> Acetaldehyde [cytosol] | several | - | - | -
N-acetyl-D-glucosamine diffusion extracellular to periplasm | N-acetyl-D-glucosamine [extracellular space] <=> N-acetyl-D-glucosamine [periplasm] | several | - | - | -
N-acetylglucosamine transport via proton symport irreversible, periplasmatic | N-acetyl-D-glucosamine [periplasm] + H+ [periplasm] => N-acetyl-D-glucosamine [cytosol] + H+ [cytosol] | several | - | - | -
N-Acetyl-D-glucosamine transport via PEP:Pyr PTS, periplasmatic | N-acetyl-D-glucosamine [periplasm] + Phosphoenolpyruvate [cytosol] => N-acetyl-D-glucosamine 6-phosphate(2-) [cytosol] + Pyruvate [cytosol] | several | - | - | -
Transport of Pyruvate Reversible via Proton Symport, periplasmatic | H+ [periplasm] + Pyruvate [periplasm] <=> H+ [cytosol] + Pyruvate [cytosol] | several | - | - | -
N-Acetylisoniazid permease, periplasmatic | N-Acetylisoniazid [cytosol] <=> N-Acetylisoniazid [periplasm] | several | - | - | -
N-Acetylisoniazid diffusion extracellular to periplasm | N-Acetylisoniazid [extracellular space] <=> N-Acetylisoniazid [periplasm] | several | - | - | -
N-acetylneuraminate diffusion extracellular to periplasm | N-acetylneuraminate [extracellular space] <=> N-acetylneuraminate [periplasm] | several | - | - | -
N-acetylneuraminic acid uptake via ABC transporter, periplasmatic | N-acetylneuraminate [periplasm] + ATP [cytosol] + H2O [cytosol] => N-acetylneuraminate [cytosol] + ADP [cytosol] + H+ [cytosol] + phosphate [cytosol] | several | - | - | -
acetate diffusion extracellular to periplasm | Acetate [extracellular space] <=> Acetate [periplasm] | several | - | - | -
acetate transporter, periplasmatic | Acetate [periplasm] <=> Acetate [cytosol] | several | - | - | -
Adenine diffusion extracellular to periplasm | Adenine [extracellular space] <=> Adenine [periplasm] | several | - | - | -
Adenosine diffusion extracellular to periplasm | Adenosine [extracellular space] <=> Adenosine [periplasm] | several | - | - | -
Adenosine Transport Cnt3, periplasmatic | Adenosine [periplasm] + H+ [periplasm] <=> Adenosine [cytosol] + H+ [cytosol] | several | - | - | -
Adenosylcobalamin diffusion extracellular to periplasm | Adenosylcobalamin [extracellular space] <=> Adenosylcobalamin [periplasm] | several | - | - | -
Adenosylcobalamin transport via ABC system, periplasmatic | Adenosylcobalamin [periplasm] + ATP [cytosol] + H2O [cytosol] => Adenosylcobalamin [cytosol] + ADP [cytosol] + H+ [cytosol] + phosphate [cytosol] | several | - | - | -
Release of B12 by SIMPle Diffusion, periplasmatic | Adenosylcobalamin [cytosol] => Adenosylcobalamin [periplasm] | several | - | - | -
2-Oxoglutarate diffusion extracellular to periplasm | 2-Oxoglutarate [extracellular space] <=> 2-Oxoglutarate [periplasm] | several | - | - | -
2-oxoglutarate reversible transport via symport, periplasmatic | 2-Oxoglutarate [periplasm] + H+ [periplasm] <=> 2-Oxoglutarate [cytosol] + H+ [cytosol] | several | - | - | -
L-alanyl-L-aspartate diffusion extracellular to periplasm | L-alanyl-L-aspartate [extracellular space] <=> L-alanyl-L-aspartate [periplasm] | several | - | - | -
L-alanyl-L-aspartate transport via ABC system, periplasmatic | L-alanyl-L-aspartate [periplasm] + ATP [cytosol] + H2O [cytosol] => ADP [cytosol] + L-alanyl-L-aspartate [cytosol] + H+ [cytosol] + phosphate [cytosol] | several | - | - | -
L-alanyl-L-glutamine diffusion extracellular to periplasm | L-alanyl-L-glutamine [extracellular space] <=> L-alanyl-L-glutamine [periplasm] | several | - | - | -
L-alanyl-L-glutamine transport via ABC system, periplasmatic | L-alanyl-L-glutamine [periplasm] + ATP [cytosol] + H2O [cytosol] => ADP [cytosol] + L-alanyl-L-glutamine [cytosol] + H+ [cytosol] + phosphate [cytosol] | several | - | - | -
L-alanyl-L-glutamate diffusion extracellular to periplasm | L-alanyl-L-glutamate [extracellular space] <=> L-alanyl-L-glutamate [periplasm] | several | - | - | -
L-alanyl-L-glutamate transport via ABC system, periplasmatic | L-alanyl-L-glutamate [periplasm] + ATP [cytosol] + H2O [cytosol] => ADP [cytosol] + L-alanyl-L-glutamate [cytosol] + H+ [cytosol] + phosphate [cytosol] | several | - | - | -
L-alanylglycine diffusion extracellular to periplasm | L-alanylglycine [extracellular space] <=> L-alanylglycine [periplasm] | several | - | - | -
L-alanylglycine transport via ABC system, periplasmatic | L-alanylglycine [periplasm] + ATP [cytosol] + H2O [cytosol] => ADP [cytosol] + L-alanylglycine [cytosol] + H+ [cytosol] + phosphate [cytosol] | several | - | - | -
L-alanyl-L-histidine diffusion extracellular to periplasm | L-alanyl-L-histidine [extracellular space] <=> L-alanyl-L-histidine [periplasm] | several | - | - | -
L-alanyl-L-histidine transport via ABC system, periplasmatic | L-alanyl-L-histidine [periplasm] + ATP [cytosol] + H2O [cytosol] => ADP [cytosol] + L-alanyl-L-histidine [cytosol] + H+ [cytosol] + phosphate [cytosol] | several | - | - | -
L-alanyl-L-leucine diffusion extracellular to periplasm | L-alanyl-L-leucine [extracellular space] <=> L-alanyl-L-leucine [periplasm] | several | - | - | -
L-alanyl-L-leucine transport via ABC system, periplasmatic | L-alanyl-L-leucine [periplasm] + ATP [cytosol] + H2O [cytosol] => ADP [cytosol] + L-alanyl-L-leucine [cytosol] + H+ [cytosol] + phosphate [cytosol] | several | - | - | -
L-alanyl-L-threonine diffusion extracellular to periplasm | L-alanyl-L-threonine [extracellular space] <=> L-alanyl-L-threonine [periplasm] | several | - | - | -
L-alanyl-L-threonine transport via ABC system, periplasmatic | L-alanyl-L-threonine [periplasm] + ATP [cytosol] + H2O [cytosol] => ADP [cytosol] + L-alanyl-L-threonine [cytosol] + H+ [cytosol] + phosphate [cytosol] | several | - | - | -
D-alanine diffusion extracellular to periplasm | D-alanine [extracellular space] <=> D-alanine [periplasm] | several | - | - | -
D-Alanine Transport via Proton Symport, periplasmatic | D-alanine [periplasm] + H+ [periplasm] <=> D-alanine [cytosol] + H+ [cytosol] | several | - | - | -
L-alanine diffusion extracellular to periplasm | L-alanine [extracellular space] <=> L-alanine [periplasm] | several | - | - | -
Transport of Alanine via Pat4, periplasmatic | L-alanine [periplasm] <=> L-alanine [cytosol] | several | - | - | -
L-alanine transport in via proton symport, periplasmatic | L-alanine [periplasm] + H+ [periplasm] => L-alanine [cytosol] + H+ [cytosol] | several | - | - | -
Allantoin diffusion extracellular to periplasm | Allantoin [extracellular space] <=> Allantoin [periplasm] | several | - | - | -
Allatoin transport in via proton symport, periplasmatic | Allantoin [periplasm] + H+ [periplasm] <=> Allantoin [cytosol] + H+ [cytosol] | several | - | - | -
7-Amino Nitrozepam diffusion extracellular to periplasm | 7-Amino Nitrozepam [extracellular space] <=> 7-Amino Nitrozepam [periplasm] | several | - | - | -
Arabinotriose diffusion extracellular to periplasm | Arabinotriose [extracellular space] <=> Arabinotriose [periplasm] | several | - | - | -
L-arabinose diffusion extracellular to periplasm | L-arabinose [extracellular space] <=> L-arabinose [periplasm] | several | - | - | -
L-arabinose transport via ABC system, periplasmatic | L-arabinose [periplasm] + ATP [cytosol] + H2O [cytosol] => ADP [cytosol] + L-arabinose [cytosol] + H+ [cytosol] + phosphate [cytosol] | several | 3.6.3.17 | - | -
Arbutin diffusion extracellular to periplasm | Arbutin [extracellular space] <=> Arbutin [periplasm] | several | - | - | -
arbutin transport via PEP:Pyr PTS, periplasmatic | Arbutin [periplasm] + Phosphoenolpyruvate [cytosol] => Arbutin 6-phosphate [cytosol] + Pyruvate [cytosol] | several | - | - | -
L-arginine diffusion extracellular to periplasm | L-arginine [extracellular space] <=> L-arginine [periplasm] | several | - | - | -
Y+Lat2 Utilized Transport, periplasmatic | L-arginine [periplasm] + Ornithine [cytosol] <=> L-arginine [cytosol] + Ornithine [periplasm] | several | - | - | -
ornithine transport via ABC system, periplasmatic | ATP [cytosol] + H2O [cytosol] + Ornithine [periplasm] => ADP [cytosol] + H+ [cytosol] + Ornithine [cytosol] + phosphate [cytosol] | several | 3.6.3.21 | - | -
orntithine reversible transport in via proton symport, periplasmatic | H+ [periplasm] + Ornithine [periplasm] <=> H+ [cytosol] + Ornithine [cytosol] | several | - | - | -
putrescine/ornithine antiporter, periplasmatic | Ornithine [cytosol] + Putrescine [periplasm] <=> Ornithine [periplasm] + Putrescine [cytosol] | several | - | - | -
Ornithine diffusion extracellular to periplasm | Ornithine [extracellular space] <=> Ornithine [periplasm] | several | - | - | -
L-aspartate diffusion extracellular to periplasm | L-aspartate [extracellular space] <=> L-aspartate [periplasm] | several | - | - | -
L-aspartate transport via ABC system, periplasmatic | L-aspartate [periplasm] + ATP [cytosol] + H2O [cytosol] => ADP [cytosol] + L-aspartate [cytosol] + H+ [cytosol] + phosphate [cytosol] | several | 3.6.3.21 | - | -
Aspartate transport via proton symport (2 H) irreversible, periplasmatic | L-aspartate [periplasm] + 2 H+ [periplasm] => L-aspartate [cytosol] + 2 H+ [cytosol] | several | - | - | -
L-asparate transport via proton symport (3 H), periplasmatic | L-aspartate [periplasm] + 3 H+ [periplasm] => L-aspartate [cytosol] + 3 H+ [cytosol] | several | - | - | -
Benzamide transport via proton symport, periplasm | Benzamide [periplasm] + H+ [periplasm] <=> Benzamide [cytosol] + H+ [cytosol] | several | - | - | -
beta-glucuronidase reaction product export Benzoate, periplasmatic | benzoate [cytosol] => benzoate [periplasm] | several | - | - | -
benzoate diffusion extracellular to periplasm | benzoate [extracellular space] <=> benzoate [periplasm] | several | - | - | -
chenodeoxycholate diffusion extracellular to periplasm | chenodeoxycholate [extracellular space] <=> chenodeoxycholate [periplasm] | several | - | - | -
calcium(2+) diffusion extracellular to periplasm | calcium(2+) [extracellular space] <=> calcium(2+) [periplasm] | several | 3.6.3.8 | - | -
Calcium transport via proton antiport, irreversible, periplasmatic | calcium(2+) [periplasm] + H+ [cytosol] => calcium(2+) [cytosol] + H+ [periplasm] | several | - | - | -
Cob(I)alamin diffusion extracellular to periplasm | Cob(I)alamin [extracellular space] <=> Cob(I)alamin [periplasm] | several | - | - | -
Cob(1)alamin transport via ABC system, periplasmatic | ATP [cytosol] + Cob(I)alamin [periplasm] + H2O [cytosol] => ADP [cytosol] + Cob(I)alamin [cytosol] + H+ [cytosol] + phosphate [cytosol] | several | 3.6.3.33 | - | -
Cobalamin secretion, periplasmatic | Cob(I)alamin [cytosol] => Cob(I)alamin [periplasm] | several | - | - | -
Cob(II)alamin diffusion extracellular to periplasm | Cob(II)alamin [extracellular space] <=> Cob(II)alamin [periplasm] | several | - | - | -
Cob(II)alamin transport via ABC system, periplasmatic | ATP [cytosol] + Cob(II)alamin [periplasm] + H2O [cytosol] => ADP [cytosol] + Cob(II)alamin [cytosol] + H+ [cytosol] + phosphate [cytosol] | several | - | - | -
cadmium transport out via ABC system, periplasmatic | ATP [cytosol] + Cadmium [cytosol] + H2O [cytosol] => ADP [cytosol] + Cadmium [periplasm] + H+ [cytosol] + phosphate [cytosol] | several | - | - | -
Cadmium diffusion extracellular to periplasm | Cadmium [extracellular space] <=> Cadmium [periplasm] | several | - | - | -
L-cysteinylglycine diffusion extracellular to periplasm | L-cysteinylglycine [extracellular space] <=> L-cysteinylglycine [periplasm] | several | - | - | -
L-cysteinylglycine transport via ABC system, periplasmatic | ATP [cytosol] + L-cysteinylglycine [periplasm] + H2O [cytosol] => ADP [cytosol] + L-cysteinylglycine [cytosol] + H+ [cytosol] + phosphate [cytosol] | several | - | - | -
Chloramphenicol diffusion extracellular to periplasm | Chloramphenicol [extracellular space] <=> Chloramphenicol [periplasm] | several | - | - | -
Cholate diffusion extracellular to periplasm | Cholate [extracellular space] <=> Cholate [periplasm] | several | - | - | -
Citrate diffusion extracellular to periplasm | Citrate [extracellular space] <=> Citrate [periplasm] | several | - | - | -
citrate transport in via proton symport, periplasmatic | Citrate [periplasm] + H+ [periplasm] => Citrate [cytosol] + H+ [cytosol] | several | - | - | -
Citrate transport via succinate antiport, periplasmatic | Citrate [periplasm] + Succinate [cytosol] <=> Citrate [cytosol] + Succinate [periplasm] | several | - | - | -
succinate transport via proton symport (2 H), periplasmatic | 2 H+ [periplasm] + Succinate [periplasm] => 2 H+ [cytosol] + Succinate [cytosol] | several | - | - | -
Succinate transport via diffusion, periplasmatic | Succinate [cytosol] <=> Succinate [periplasm] | several | - | - | -
Succintate transport via proton symport (3 H), periplasmatic | 3 H+ [periplasm] + Succinate [periplasm] => 3 H+ [cytosol] + Succinate [cytosol] | several | - | - | -
Succinate diffusion extracellular to periplasm | Succinate [extracellular space] <=> Succinate [periplasm] | several | - | - | -
Chloride diffusion extracellular to periplasm | Chloride [extracellular space] <=> Chloride [periplasm] | several | - | - | -
Major Facilitator(MFS) TCDB:2.A.1.14.6, periplasmatic | Chloride [periplasm] <=> Chloride [cytosol] | several | - | - | -
carbon dioxide diffusion extracellular to periplasm | CO2 [extracellular space] <=> CO2 [periplasm] | several | - | - | -
CO2 Transporter via Diffusion, periplasmatic | CO2 [periplasm] <=> CO2 [cytosol] | several | - | - | -
Co2+ diffusion extracellular to periplasm | Co2+ [extracellular space] <=> Co2+ [periplasm] | several | - | - | -
cobalt transport in/out via permease (no H+), periplasmatic | Co2+ [cytosol] <=> Co2+ [periplasm] | several | - | - | -
L-Carnitine diffusion extracellular to periplasm | L-Carnitine [extracellular space] <=> L-Carnitine [periplasm] | several | - | - | -
Carnitine/butyrobetaine antiporter, periplasmatic | L-Carnitine [periplasm] + gamma-butyrobetaine [cytosol] <=> L-Carnitine [cytosol] + gamma-butyrobetaine [periplasm] | several | - | - | -
gamma-butyrobetaine diffusion extracellular to periplasm | gamma-butyrobetaine [extracellular space] <=> gamma-butyrobetaine [periplasm] | several | - | - | -
cytosine diffusion extracellular to periplasm | cytosine [extracellular space] <=> cytosine [periplasm] | several | - | - | -
cytosine transport in via proton symport, periplasmatic | cytosine [periplasm] + H+ [periplasm] => cytosine [cytosol] + H+ [cytosol] | several | - | - | -
crotonobetaine diffusion extracellular to periplasm | crotonobetaine [extracellular space] <=> crotonobetaine [periplasm] | several | - | - | -
Crotonobetaine transport, periplasmatic | crotonobetaine [cytosol] => crotonobetaine [periplasm] | several | - | - | -
Cu2+ diffusion extracellular to periplasm | Cu2+ [extracellular space] <=> Cu2+ [periplasm] | several | - | - | -
Copper transport via ABC system, periplasmatic | ATP [cytosol] + Cu2+ [periplasm] + H2O [cytosol] => ADP [cytosol] + Cu2+ [cytosol] + H+ [cytosol] + phosphate [cytosol] | several | - | - | -
Copper export via ATPase, periplasmatic | ATP [cytosol] + Cu2+ [cytosol] + H2O [cytosol] => ADP [cytosol] + Cu2+ [periplasm] + H+ [cytosol] + phosphate [cytosol] | several | - | - | -
L-cysteine diffusion extracellular to periplasm | L-cysteine [extracellular space] <=> L-cysteine [periplasm] | several | - | - | -
L-cysteine reversible transport via proton symport, periplasmatic | L-cysteine [periplasm] + H+ [periplasm] <=> L-cysteine [cytosol] + H+ [cytosol] | several | - | - | -
Cytidine diffusion extracellular to periplasm | Cytidine [extracellular space] <=> Cytidine [periplasm] | several | - | - | -
Cytidine Transport in via Proton Symport, Reversible, periplasmatic | Cytidine [periplasm] + H+ [periplasm] <=> Cytidine [cytosol] + H+ [cytosol] | several | - | - | -
Clonazepam diffusion extracellular to periplasm | Clonazepam [extracellular space] <=> Clonazepam [periplasm] | several | - | - | -
2-deoxyadenosine diffusion extracellular to periplasm | 2-deoxyadenosine [extracellular space] <=> 2-deoxyadenosine [periplasm] | several | - | - | -
deoxyadenosine transport in via proton symport reversible, periplasmatic | 2-deoxyadenosine [periplasm] + H+ [periplasm] <=> 2-deoxyadenosine [cytosol] + H+ [cytosol] | several | - | - | -
deoxycholic acid diffusion extracellular to periplasm | deoxycholic acid [extracellular space] <=> deoxycholic acid [periplasm] | several | - | - | -
Deoxycytidine diffusion extracellular to periplasm | Deoxycytidine [extracellular space] <=> Deoxycytidine [periplasm] | several | - | - | -
deoxycytidine transport in via proton symport reversible, periplasmatic | Deoxycytidine [periplasm] + H+ [periplasm] <=> Deoxycytidine [cytosol] + H+ [cytosol] | several | - | - | -
Gemcitabine diffusion extracellular to periplasm | Gemcitabine [extracellular space] <=> Gemcitabine [periplasm] | several | - | - | -
Cytidine Deaminase (Gemcitabine), periplasmatic | Gemcitabine + H2O + H+ => 2,2-Difluorodeoxyuridine + Ammonium | periplasm | - | - | -
2,2-Difluorodeoxyuridine diffusion extracellular to periplasm | 2,2-Difluorodeoxyuridine [extracellular space] <=> 2,2-Difluorodeoxyuridine [periplasm] | several | - | - | -
glycochenodeoxycholate diffusion extracellular to periplasm | glycochenodeoxycholate [extracellular space] <=> glycochenodeoxycholate [periplasm] | several | - | - | -
Deoxyguanosine diffusion extracellular to periplasm | Deoxyguanosine [extracellular space] <=> Deoxyguanosine [periplasm] | several | - | - | -
deoxyguanosine transport in via proton symport, periplasmatic | Deoxyguanosine [periplasm] + H+ [periplasm] => Deoxyguanosine [cytosol] + H+ [cytosol] | several | - | - | -
Deoxyinosine diffusion extracellular to periplasm | Deoxyinosine [extracellular space] <=> Deoxyinosine [periplasm] | several | - | - | -
deoxyinosine transport in via proton symport, periplasmatic | Deoxyinosine [periplasm] + H+ [periplasm] => Deoxyinosine [cytosol] + H+ [cytosol] | several | - | - | -
Dimethyl sulfoxide diffusion extracellular to periplasm | Dimethyl sulfoxide [extracellular space] <=> Dimethyl sulfoxide [periplasm] | several | - | - | -
Dimethyl sulfide diffusion extracellular to periplasm | Dimethyl sulfide [extracellular space] <=> Dimethyl sulfide [periplasm] | several | - | - | -
2-deoxy-D-ribose diffusion extracellular to periplasm | 2-deoxy-D-ribose [extracellular space] <=> 2-deoxy-D-ribose [periplasm] | several | - | - | -
Deoxyribose transport via ABC system, periplasmatic | ATP [cytosol] + 2-deoxy-D-ribose [periplasm] + H2O [cytosol] => ADP [cytosol] + 2-deoxy-D-ribose [cytosol] + H+ [cytosol] + phosphate [cytosol] | several | - | - | -
Deoxyuridine diffusion extracellular to periplasm | Deoxyuridine [extracellular space] <=> Deoxyuridine [periplasm] | several | - | - | -
deoxyuridine transport in via proton symport, periplasmatic | Deoxyuridine [periplasm] + H+ [periplasm] => Deoxyuridine [cytosol] + H+ [cytosol] | several | - | - | -
etha[c] diffusion extracellular to periplasm | Ethanolamine [extracellular space] <=> Ethanolamine [periplasm] | several | - | - | -
Ethanolamine transport in via proton symport, periplasmatic | Ethanolamine [periplasm] + H+ [periplasm] => Ethanolamine [cytosol] + H+ [cytosol] | several | - | - | -
ethanol diffusion extracellular to periplasm | Ethanol [extracellular space] <=> Ethanol [periplasm] | several | - | - | -
ethanol reversible transport via proton symport, periplasmatic | Ethanol [periplasm] + H+ [periplasm] <=> Ethanol [cytosol] + H+ [cytosol] | several | - | - | -
5-Fluorocytosine diffusion extracellular to periplasm | 5-Fluorocytosine [extracellular space] <=> 5-Fluorocytosine [periplasm] | several | - | - | -
5-fluorocytosine transport via Faciliated Diffusion, periplasmatic | 5-Fluorocytosine [periplasm] <=> 5-Fluorocytosine [cytosol] | several | - | - | -
Fe2+ diffusion extracellular to periplasm | Fe2+ [extracellular space] <=> Fe2+ [periplasm] | several | - | - | -
iron (II) transport via ABC system, periplasmatic | ATP [cytosol] + Fe2+ [periplasm] + H2O [cytosol] => ADP [cytosol] + Fe2+ [cytosol] + H+ [cytosol] + phosphate [cytosol] | several | - | - | -
Fe3+ diffusion extracellular to periplasm | Fe3+ [extracellular space] <=> Fe3+ [periplasm] | several | - | - | -
iron (III) transport via ABC system, periplasmatic | ATP [cytosol] + Fe3+ [periplasm] + H2O [cytosol] => ADP [cytosol] + Fe3+ [cytosol] + H+ [cytosol] + phosphate [cytosol] | several | 3.6.3.30 | - | -
Ferrichrome diffusion extracellular to periplasm | Ferrichrome [extracellular space] <=> Ferrichrome [periplasm] | several | - | - | -
Ferrichrome transport via ABC module, periplasmatic | ATP [cytosol] + Ferrichrome [periplasm] + H2O [cytosol] => ADP [cytosol] + Ferrichrome [cytosol] + H+ [cytosol] + phosphate [cytosol] | several | 3.6.3.34 | - | -
Formate diffusion extracellular to periplasm | Formate [extracellular space] <=> Formate [periplasm] | several | - | - | -
formate transport in via proton symport, periplasmatic | Formate [periplasm] + H+ [periplasm] <=> Formate [cytosol] + H+ [cytosol] | several | - | - | -
D-Fructose diffusion extracellular to periplasm | D-Fructose [extracellular space] <=> D-Fructose [periplasm] | several | - | - | -
D-fructose transport via PEP:Pyr PTS, periplasmatic | D-Fructose [periplasm] + Phosphoenolpyruvate [cytosol] => D-Fructose 1-phosphate [cytosol] + Pyruvate [cytosol] | several | - | - | -
L-Fucose 1-phosphate diffusion extracellular to periplasm | L-Fucose 1-phosphate [extracellular space] <=> L-Fucose 1-phosphate [periplasm] | several | - | - | -
Fucose 1-phosphate transport via phosphate antiport, periplasmatic | L-Fucose 1-phosphate [periplasm] + 2 phosphate [cytosol] <=> L-Fucose 1-phosphate [cytosol] + 2 phosphate [periplasm] | several | - | - | -
L-fucose diffusion extracellular to periplasm | L-fucose [extracellular space] <=> L-fucose [periplasm] | several | - | - | -
L-fucose transport via proton symport (2 per proton), periplasmatic | 2 L-fucose [periplasm] + H+ [periplasm] <=> 2 L-fucose [cytosol] + H+ [cytosol] | several | - | - | -
Fumarate diffusion extracellular to periplasm | Fumarate [extracellular space] <=> Fumarate [periplasm] | several | - | - | -
Fumarate transport via proton symport (2 H), periplasmatic | Fumarate [periplasm] + 2 H+ [periplasm] => Fumarate [cytosol] + 2 H+ [cytosol] | several | - | - | -
fumarate reversible transport via symport, periplasmatic | Fumarate [periplasm] + H+ [periplasm] <=> Fumarate [cytosol] + H+ [cytosol] | several | - | - | -
D-Glucose 6-phosphate diffusion extracellular to periplasm | D-Glucose 6-phosphate [extracellular space] <=> D-Glucose 6-phosphate [periplasm] | several | - | - | -
Glucose-6-phosphate transport via phosphate antiport, periplasmatic | D-Glucose 6-phosphate [periplasm] + 2 phosphate [cytosol] => D-Glucose 6-phosphate [cytosol] + 2 phosphate [periplasm] | several | - | - | -
D-Galactarate diffusion extracellular to periplasm | D-Galactarate [extracellular space] <=> D-Galactarate [periplasm] | several | - | - | -
galactarate transport in via proton symport, periplasmatic | D-Galactarate [periplasm] + H+ [periplasm] <=> D-Galactarate [cytosol] + H+ [cytosol] | several | - | - | -
galactitol diffusion extracellular to periplasm | galactitol [extracellular space] <=> galactitol [periplasm] | several | - | - | -
Galactitol transport via PEP:Pyr PTS, periplasmatic | galactitol [periplasm] + Phosphoenolpyruvate [cytosol] => Galactitol 1-phosphate [cytosol] + Pyruvate [cytosol] | several | - | - | -
galacturonate transport in via proton symport, periplasmatic | D-Galacturonate [cytosol] + H+ [cytosol] <=> D-Galacturonate [periplasm] + H+ [periplasm] | several | - | - | -
D-Galacturonate diffusion extracellular to periplasm | D-Galacturonate [extracellular space] <=> D-Galacturonate [periplasm] | several | - | - | -
D-Galactose diffusion extracellular to periplasm | D-Galactose [extracellular space] <=> D-Galactose [periplasm] | several | - | - | -
D-galactose transport via ABC system, periplasmatic | ATP [cytosol] + D-Galactose [periplasm] + H2O [cytosol] => ADP [cytosol] + D-Galactose [cytosol] + H+ [cytosol] + phosphate [cytosol] | several | 3.6.3.17 | - | -
D-Galactose Transport via Proton Symport, periplasmatic | D-Galactose [periplasm] + 2 H+ [periplasm] <=> D-Galactose [cytosol] + 2 H+ [cytosol] | several | - | - | -
D-Glucosamine diffusion extracellular to periplasm | D-Glucosamine [extracellular space] <=> D-Glucosamine [periplasm] | several | - | - | -
D-glucosamine transport via PEP:Pyr PTS, periplasmatic | D-Glucosamine [periplasm] + Phosphoenolpyruvate [cytosol] => D-Glucosamine 6-phosphate [cytosol] + Pyruvate [cytosol] | several | - | - | -
glucosamine transport (proton symport), periplasmatic | D-Glucosamine [periplasm] + H+ [periplasm] <=> D-Glucosamine [cytosol] + H+ [cytosol] | several | - | - | -
gamma-butyrobetaine transport, periplasmatic | gamma-butyrobetaine [cytosol] => gamma-butyrobetaine [periplasm] | several | - | - | -
glycolaldehyde diffusion extracellular to periplasm | glycolaldehyde [extracellular space] <=> glycolaldehyde [periplasm] | several | - | - | -
Glycoaldehydye reversible transport, periplasmatic | glycolaldehyde [periplasm] <=> glycolaldehyde [cytosol] | several | - | - | -
Glycocholate diffusion extracellular to periplasm | glycocholate [extracellular space] <=> glycocholate [periplasm] | several | - | - | -
D-gluconate diffusion extracellular to periplasm | D-gluconate [extracellular space] <=> D-gluconate [periplasm] | several | - | - | -
D-gluconate transport via proton symport, reversible, periplasmatic | D-gluconate [periplasm] + H+ [periplasm] <=> D-gluconate [cytosol] + H+ [cytosol] | several | - | - | -
D-glucarate(2-) diffusion extracellular to periplasm | D-glucarate(2-) [extracellular space] <=> D-glucarate(2-) [periplasm] | several | - | - | -
glucarate transport in via proton symport, periplasmatic | D-glucarate(2-) [periplasm] + H+ [periplasm] <=> D-glucarate(2-) [cytosol] + H+ [cytosol] | several | - | - | -
D-glucuronate diffusion extracellular to periplasm | D-glucuronate [extracellular space] <=> D-glucuronate [periplasm] | several | - | - | -
glucuronate transport in via proton symport, periplasmatic | D-glucuronate [periplasm] + H+ [periplasm] <=> D-glucuronate [cytosol] + H+ [cytosol] | several | - | - | -
D-glucose diffusion extracellular to periplasm | D-glucose [extracellular space] <=> D-glucose [periplasm] | several | - | - | -
D-glucose transport via ABC system, periplasmatic | ATP [cytosol] + D-glucose [periplasm] + H2O [cytosol] => ADP [cytosol] + D-glucose [cytosol] + H+ [cytosol] + phosphate [cytosol] | several | 3.6.3.17 | - | -
D-glucose transport via PEP:Pyr PTS, periplasmatic | D-glucose [periplasm] + Phosphoenolpyruvate [cytosol] => D-Glucose 6-phosphate [cytosol] + Pyruvate [cytosol] | several | - | - | -
D-glucose transport in via proton symport, periplasmatic | D-glucose [periplasm] + H+ [periplasm] => D-glucose [cytosol] + H+ [cytosol] | several | - | - | -
L-glutamine diffusion extracellular to periplasm | L-glutamine [extracellular space] <=> L-glutamine [periplasm] | several | - | - | -
L-glutamine transport via ABC system, periplasmatic | ATP [cytosol] + L-glutamine [periplasm] + H2O [cytosol] => ADP [cytosol] + L-glutamine [cytosol] + H+ [cytosol] + phosphate [cytosol] | several | 3.6.3.21 | - | -
L-glutamate diffusion extracellular to periplasm | L-glutamate [extracellular space] <=> L-glutamate [periplasm] | several | - | - | -
L-glutamate transport via ABC system, periplasmatic | ATP [cytosol] + L-glutamate [periplasm] + H2O [cytosol] => ADP [cytosol] + L-glutamate [cytosol] + H+ [cytosol] + phosphate [cytosol] | several | 3.6.3.21 | - | -
L-glutamate transport via proton symport, reversible, periplasmatic | L-glutamate [periplasm] + H+ [periplasm] <=> L-glutamate [cytosol] + H+ [cytosol] | several | - | - | -
Major Facilitator (Mfs) Tcdb:2.A.18.6.3, periplasmatic | L-glutamate [periplasm] + Sodium [periplasm] => L-glutamate [cytosol] + Sodium [cytosol] | several | - | - | -
Glycyl-L-asparagine diffusion extracellular to periplasm | Glycyl-L-asparagine [extracellular space] <=> Glycyl-L-asparagine [periplasm] | several | - | - | -
Glycyl-L-asparagine transport via ABC system, periplasmatic | ATP [cytosol] + Glycyl-L-asparagine [periplasm] + H2O [cytosol] => ADP [cytosol] + Glycyl-L-asparagine [cytosol] + H+ [cytosol] + phosphate [cytosol] | several | - | - | -
Glycyl-L-aspartate diffusion extracellular to periplasm | Glycyl-L-aspartate [extracellular space] <=> Glycyl-L-aspartate [periplasm] | several | - | - | -
Glycyl-L-aspartate transport via ABC system, periplasmatic | ATP [cytosol] + Glycyl-L-aspartate [periplasm] + H2O [cytosol] => ADP [cytosol] + Glycyl-L-aspartate [cytosol] + H+ [cytosol] + phosphate [cytosol] | several | - | - | -
glycine betaine diffusion extracellular to periplasm | glycine betaine [extracellular space] <=> glycine betaine [periplasm] | several | - | - | -
Glycine betaine transport via ABC system, periplasmatic | ATP [cytosol] + glycine betaine [periplasm] + H2O [cytosol] => ADP [cytosol] + glycine betaine [cytosol] + H+ [cytosol] + phosphate [cytosol] | several | - | - | -
Glycerol 3-phosphate diffusion extracellular to periplasm | Glycerol 3-phosphate [extracellular space] <=> Glycerol 3-phosphate [periplasm] | several | - | - | -
sn-Glycerol 3-phosphate transport via ABC system, periplasmatic | ATP [cytosol] + Glycerol 3-phosphate [periplasm] + H2O [cytosol] => ADP [cytosol] + Glycerol 3-phosphate [cytosol] + H+ [cytosol] + phosphate [cytosol] | several | 3.6.3.20 | - | -